GDP-mannose biosynthesis in an organism or community that the file does not name
Subsystem of filtered-Reactions.tbl (DriesClose/Validation-PaRMMoSaHN), a genome-scale metabolic model of an organism or community that the file does not name. It holds 6 reactions and 2 genes.

1. D-glucose-6-phosphate aldose-ketose-isomerase, EC 5.3.1.9
   D-glucose-6-phosphate <-> D-fructose-6-phosphate  (cytosol)
   Genes: MAHDIM_12300
   KEGG R00771; MetaNetX MNXR106678

2. D-mannose-6-phosphate aldose-ketose-isomerase, EC 5.3.1.8
   D-mannose-6-phosphate <-> D-fructose-6-phosphate  (cytosol)
   Genes: MAHDIM_04595
   KEGG R00772; MetaNetX MNXR106679

3. beta-D-Glucose 6-phosphate ketol-isomerase, EC 5.3.1.9
   beta-D-Glucose 6-phosphate <-> D-fructose-6-phosphate  (cytosol)
   Genes: MAHDIM_12300

4. alpha-D-Glucose 6-phosphate ketol-isomerase, EC 5.3.1.9
   D-glucose-6-phosphate <-> beta-D-Glucose 6-phosphate  (cytosol)
   Genes: MAHDIM_12300

5. D-mannose-6-phosphate aldose-ketose-isomerase, EC 5.3.1.8
   D-mannose-6-phosphate <-> 6-O-phosphonato-beta-D-fructofuranose  (cytosol)
   Genes: MAHDIM_04595

6. alpha-D-Glucose 6-phosphate ketol-isomerase, EC 5.3.1.9
   6-O-phosphonato-alpha-D-glucopyranose <-> 6-O-phosphonato-beta-D-fructofuranose  (cytosol)
   Genes: MAHDIM_12300

Genes: MAHDIM_12300, MAHDIM_04595